Cardiolipin Biosynthesis CL(a-15:0/18:2(9Z,11Z)/18:2(9Z,11Z)/i-19:0) (SMP0323797)

Organism: Mus musculus
Category: Metabolite Pathway / Metabolic

Description
Cardiolipin (CL) is an important component of the inner mitochondrial membrane where it constitutes about 20% of the total lipid composition. It is essential for the optimal function of numerous enzymes that are involved in mitochondrial energy metabolism (Wikipedia). Cardiolipin biosynthesis occurs mainly in the mitochondria, but there also exists an alternative synthesis route for CDP-diacylglycerol that takes place in the endoplasmic reticulum. This second route may supplement this pathway. All membrane-localized enzymes are coloured dark green in the image. First, dihydroxyacetone phosphate (or glycerone phosphate) from glycolysis is used by the cytosolic enzyme glycerol-3-phosphate dehydrogenase [NAD(+)] to synthesize sn-glycerol 3-phosphate. Second, the mitochondrial outer membrane enzyme glycerol-3-phosphate acyltransferase esterifies an acyl-group to the sn-1 position of sn-glycerol 3-phosphate to form 1-acyl-sn-glycerol 3-phosphate (lysophosphatidic acid or LPA). Third, the enzyme 1-acyl-sn-glycerol-3-phosphate acyltransferase converts LPA into phosphatidic acid (PA or 1,2-diacyl-sn-glycerol 3-phosphate) by esterifying an acyl-group to the sn-2 position of the glycerol backbone. PA is then transferred to the inner mitochondrial membrane to continue cardiolipin synthesis. Fourth, magnesium-dependent phosphatidate cytidylyltransferase catalyzes the conversion of PA into CDP-diacylglycerol. Fifth, CDP-diacylglycerol--glycerol-3-phosphate 3-phosphatidyltransferase synthesizes phosphatidylglycerophosphate (PGP). Sixth, phosphatidylglycerophosphatase and protein-tyrosine phosphatase dephosphorylates PGP to form phosphatidylglycerol (PG). Last, cardiolipin synthase catalyzes the synthesis of cardiolipin by transferring a phosphatidyl group from a second CDP-diacylglycerol to PG. It requires a divalent metal cation cofactor.

Reactions among these elements
1. Dihydroxyacetone phosphate + NADH => Glycerol 3-phosphate + NAD; catalyst: Glycerol-3-phosphate dehydrogenase [NAD(+)], cytoplasmic (Gpd1)

Proteins
Glycerol-3-phosphate dehydrogenase [NAD(+)], cytoplasmic (Gpd1, P13707); Glycerol-3-phosphate dehydrogenase [NAD(+)], cytoplasmic (Gpd1, Q5DTS5); 1-Acyl-sn-glycerol-3-phosphate acyltransferase epsilon (Agpat5, Q9D1E8); 1-acyl-sn-glycerol-3-phosphate acyltransferase epsilon (Agpat5, Q8CGN6); Phosphatidate cytidylyltransferase 2 (Cds2, Q99L43); Phosphatidate cytidylyltransferase 2 (Cds2, Q6NSU1); CDP-diacylglycerol--glycerol-3-phosphate 3-phosphatidyltransferase, mitochondrial (Pgs1, Q8BHF7); CDP-diacylglycerol--glycerol-3-phosphate 3-phosphatidyltransferase, mitochondrial (Pgs1, Q8R4R7); Phosphatidylglycerophosphatase and protein-tyrosine phosphatase 1 (Ptpmt1, Q66GT5); Phosphatidylglycerophosphatase and protein-tyrosine phosphatase 1 (Ptpmt1, Q9D622); Glycerol-3-phosphate acyltransferase; Cardiolipin synthase

Genes in the diagram
Gpam, Crls1

Metabolites
(9Z,11Z)-Octadecadienoyl-CoA; Anteisopentadecanoyl-CoA; CDP-DG(18:2(9Z,11Z)/i-19:0); CDP-DG(a-15:0/18:2(9Z,11Z)); Coenzyme A; Cytidine monophosphate; Cytidine triphosphate; Dihydroxyacetone phosphate; Glycerol 3-phosphate; Hydrogen Ion; NAD; NADH; PG(16:0/16:0); Phosphate; Pyrophosphate; Water

References
PMID 3027100, PMID 3755721, PMID 3015943, PMID 1721057, PMID 16682971, PMID 16141072